Cardiolipin Biosynthesis CL(11:0/13:0/a-13:0/a-17:0) (SMP0608190)

Organism: Rattus norvegicus
Category: Metabolite Pathway / Metabolic
Propagated by homology from SMP0183692

Summary
Cardiolipin (CL) is an important component of the inner mitochondrial membrane where it constitutes about 20% of the total lipid composition. It is essential for the optimal function of numerous enzymes that are involved in mitochondrial energy metabolism (Wikipedia). Cardiolipin biosynthesis occurs mainly in the mitochondria, but there also exists an alternative synthesis route for CDP-diacylglycerol that takes place in the endoplasmic reticulum. This second route may supplement this pathway. All membrane-localized enzymes are coloured dark green in the image. First, dihydroxyacetone phosphate (or glycerone phosphate) from glycolysis is used by the cytosolic enzyme glycerol-3-phosphate dehydrogenase [NAD(+)] to synthesize sn-glycerol 3-phosphate. Second, the mitochondrial outer membrane enzyme glycerol-3-phosphate acyltransferase esterifies an acyl-group to the sn-1 position of sn-glycerol 3-phosphate to form 1-acyl-sn-glycerol 3-phosphate (lysophosphatidic acid or LPA). Third, the enzyme 1-acyl-sn-glycerol-3-phosphate acyltransferase converts LPA into phosphatidic acid (PA or 1,2-diacyl-sn-glycerol 3-phosphate) by esterifying an acyl-group to the sn-2 position of the glycerol backbone. PA is then transferred to the inner mitochondrial membrane to continue cardiolipin synthesis. Fourth, magnesium-dependent phosphatidate cytidylyltransferase catalyzes the conversion of PA into CDP-diacylglycerol. Fifth, CDP-diacylglycerol--glycerol-3-phosphate 3-phosphatidyltransferase synthesizes phosphatidylglycerophosphate (PGP). Sixth, phosphatidylglycerophosphatase and protein-tyrosine phosphatase dephosphorylates PGP to form phosphatidylglycerol (PG). Last, cardiolipin synthase catalyzes the synthesis of cardiolipin by transferring a phosphatidyl group from a second CDP-diacylglycerol to PG. It requires a divalent metal cation cofactor.

References
PMID 15057822, PMID 22673903, PMID 15489334, PMID 15632090